Cardiolipin Biosynthesis CL(14:0/14:1(9Z)/18:1(9Z)/20:1(13Z)) (SMP0007772, PW008630)

Organism: Saccharomyces cerevisiae
Category: Metabolite Pathway / Metabolic

Description:
The biosynthesis of cardiolipin (CL) begins in the endoplasmic reticulum. Glycerone phosphate interacts with an NADPH resulting in the release of NADP and glycerol 3-phosphate. Glycerol 3-phosphate reacts with glycerol-3-phosphate O-acyltransferase resulting in the release of 1-acyl-sn-glycerol 3-phosphate (lysophosphatidic acid or LysoPA). The resulting compound reacts with an acyl-CoA via lysophosphatidate acyltransferase, resulting in the release of a phosphatidic acid (PA or 1,2-diacyl-sn-glycerol 3-phosphate). Phosphatidic acid is transported to the mitochondrial outer membrane. Once in, it gets transported into the mitochondrial inner membrane. The phosphatidic acid reacts with cytidine triphosphate through a phosphatidate cytidyltransferase resulting in the release of a CDP-diacylglycerol (CDP-DG). The resulting compound reacts with a glycerol 3-phosphate through a CDP-diacylglycerol-glycerol-3-phosphate 3-phosphatidyltransferase resulting in the release of cytidine monophosphate and phosphatidylglycerophosphate (PGP). PGP reacts with phosphatidylglycerophosphatase GEP4 resulting in the release of phosphatidylglycerol (PG). PG reacts with a CDP-DG through a cardiolipin synthase resulting in the release of CL and cytidine monophosphate. Cardiolipin remodelling begins with the removal of an acyl chain to form 1-monolysocardiolipin (1-MLCL) via the lipase Cld1p. This is followed by the enzyme Taz1p transferring an acyl chain from a phospholipid (e.g. phosphatidylcholine) to reform cardiolipin.

Proteins:
Glycerol-3-phosphate O-acyltransferase 2 (GPT2, P36148); Glycerol-3-phosphate O-acyltransferase 1 (SCT1, P32784); acyl-CoA:lyso-phospholipid acyltransferase (ALE1, Q08548); Probable 1-acyl-sn-glycerol-3-phosphate acyltransferase (SLC1, P33333); Lipase 4 (TGL4, P36165); Lysophosphatidic acid:oleoyl-CoA acyltransferase 1 (LOA1, Q06508); Lipase 5 (TGL5, Q12043); CDP-diacylglycerol--glycerol-3-phosphate 3-phosphatidyltransferase (PGS1, P25578); Phosphatidate cytidylyltransferase, mitochondrial (TAM41, P53230); Phosphatidylglycerophosphatase GEP4, mitochondrial (GEP4, P38812); Protein UPS1, mitochondrial (UPS1, Q05776); Mitochondrial distribution and morphology protein 34 (MDM34, P53083); Phosphatidate cytidylyltransferase (CDS1, P38221); Mitochondrial distribution and morphology protein 35 (MDM35, O60200); Maintenance of mitochondrial morphology protein 1 (MMM1, P41800); Mitochondrial distribution and morphology protein 10 (MDM10, P18409); Mitochondrial distribution and morphology protein 12 (MDM12, Q92328); Cardiolipin synthase (CMP-forming) (CRD1, Q07560); lipase Cldp1 (CENPK1137D_3078, N1P9W4); transacylase Taz1p (CENPK1137D_1833, N1NWI7)

Metabolites:
(2E)-Hexadecenoyl-CoA; 1-MLCL(0:0/14:0/14:1(9Z)/18:1(9Z)); 1-palmitoylglycerol 3-phosphate; 2-MLCL(14:0/14:1(9Z)/18:1(9Z)/0:0); CDP-DG(14:0/14:1(9Z)); CDP-DG(18:1(9Z)/20:1(13Z)); CL(14:0/14:1(9Z)/18:1(9Z)/20:1(13Z)); Coenzyme A; Cytidine monophosphate; Cytidine triphosphate; Glycerol 3-phosphate; Glycerone phosphate; Hydrogen Ion; NADP; NADPH; PA(14:0/14:1(9Z)); PG(16:0/16:0); PGP(16:0/16:0); Palmityl-CoA; Phosphate; Pyrophosphate; Water

Reactions:
1. Hydrogen Ion + Glycerone phosphate + NADPH => NADP + Glycerol 3-phosphate
2. (2E)-Hexadecenoyl-CoA + Glycerol 3-phosphate => Coenzyme A + 1-palmitoylglycerol 3-phosphate; catalyst: Glycerol-3-phosphate O-acyltransferase (GPT2, SCT1)
3. Palmityl-CoA + 1-palmitoylglycerol 3-phosphate => Coenzyme A + PA(14:0/14:1(9Z)); catalyst: oleoyl-CoA: lysophosphatidate acyltransferase (LOA1, ALE1, TGL4, SLC1, TGL5)
4. Transport: PA(14:0/14:1(9Z)) [Mitochondrial Outer Membrane] => PA(14:0/14:1(9Z)) [Inner Membrane]; transporter: Ups1/Mdm35p heterodimer (UPS1, MDM35)
5. Transport: PA(14:0/14:1(9Z)) [Endoplasmic Reticulum] => PA(14:0/14:1(9Z)) [Mitochondrial Outer Membrane]; transporter: ERMES COMPLEX (MMM1, MDM12, MDM10, MDM34)
6. PA(14:0/14:1(9Z)) + Cytidine triphosphate + Hydrogen Ion => CDP-DG(14:0/14:1(9Z)) + Pyrophosphate; catalyst: Phosphatidate cytidylyltransferase (CDS1, TAM41); EC 2.7.7.41
7. CDP-DG(14:0/14:1(9Z)) + Glycerol 3-phosphate => Cytidine monophosphate + PGP(16:0/16:0) + Hydrogen Ion; catalyst: CDP-diacylglycerol--glycerol-3-phosphate 3-phosphatidyltransferase (PGS1); EC 2.7.8.5
8. Water + PGP(16:0/16:0) => PG(16:0/16:0) + Phosphate; catalyst: Phosphatidylglycerophosphatase GEP4, mitochondrial (GEP4); EC 3.1.3.27
9. CDP-DG(18:1(9Z)/20:1(13Z)) + PG(16:0/16:0) => Cytidine monophosphate + Hydrogen Ion + CL(14:0/14:1(9Z)/18:1(9Z)/20:1(13Z)); catalyst: Cardiolipin synthase (CMP-forming) (CRD1); EC 2.7.8.41
10. CL(14:0/14:1(9Z)/18:1(9Z)/20:1(13Z)) => CL(14:0/14:1(9Z)/18:1(9Z)/20:1(13Z)) (the change is not specified)
11. CL(14:0/14:1(9Z)/18:1(9Z)/20:1(13Z)) => 1-MLCL(0:0/14:0/14:1(9Z)/18:1(9Z)); catalyst: lipase Cldp1 (CENPK1137D_3078)
12. 1-MLCL(0:0/14:0/14:1(9Z)/18:1(9Z)) => 2-MLCL(14:0/14:1(9Z)/18:1(9Z)/0:0)
13. 2-MLCL(14:0/14:1(9Z)/18:1(9Z)/0:0) => 2-MLCL(14:0/14:1(9Z)/18:1(9Z)/0:0) (the change is not specified)
14. 2-MLCL(14:0/14:1(9Z)/18:1(9Z)/0:0) => CL(14:0/14:1(9Z)/18:1(9Z)/20:1(13Z)); catalyst: transacylase Taz1p (CENPK1137D_1833)

References:
PMID 8196651, PMID 7961476, PMID 15210723, PMID 7476212, PMID 8789261, PMID 9169874, PMID 11544256, PMID 8196765, PMID 24374639, PMID 7608137, PMID 1332308, PMID 8972579, PMID 8203164